Lactobacillus mali KCTC 3596 = DSM 20444 (Tjmoutinho/Lactobacillus): Vitamin B6 metabolism
Organism: Liquorilactobacillus mali KCTC 3596 = DSM 20444
7 reactions and 6 genes.
The model file names no subsystems; reactions are grouped by the subsystem or pathway that their identifiers have in BiGG, VMH, KEGG or MetaCyc, so a group may be only a fragment of its pathway.

reaction | equation | compartment | EC | gene rule | PMID
D-erythrose 4-phosphate:NAD+ oxidoreductase | H2O + NAD + D-Erythrose4-phosphate → NADH + 2 H+ + 4-Phosphoerythronate | cytosol | 1.2.1.72 | 1046596_._4_._peg_._121 or 1046596_._4_._peg_._1463 | -
ATP:pyridoxal 5'-phosphotransferase | ATP + Pyridoxal ⇌ ADP + Pyridoxal phosphate + H+ | cytosol | 2.7.1.35 | 1046596_._4_._peg_._1386 or 1046596_._4_._peg_._1313 | -
O-Phospho-4-hydroxy-L-threonine phospho-lyase (adding water) | H2O + 4-(Phosphonooxy)-threonine → Phosphate + 4-Hydroxy-L-threonine | cytosol | 4.2.3.1 | 1046596_._4_._peg_._1315 | -
ATP:pyridoxine 5'-phosphotransferase | ATP + Pyridoxol ⇌ ADP + H+ + Pyridoxine phosphate | cytosol | 2.7.1.-, 2.7.1.35 | 1046596_._4_._peg_._1386 or 1046596_._4_._peg_._1313 | -
ATP:pyridoxal 5'-phosphotransferase | ATP + PM ⇌ ADP + H+ + Pyridoxamine phosphate | cytosol | 2.7.1.35 | 1046596_._4_._peg_._1386 or 1046596_._4_._peg_._1313 | -
O-Phospho-4-hydroxy-L-threonine:2-oxoglutarate aminotransferase | 2-Oxoglutarate + 4-(Phosphonooxy)-threonine ⇌ L-Glutamate + 2-Oxo-3-hydroxy-4-phosphobutanoate | cytosol | 2.6.1.52 | 1046596_._4_._peg_._1567 | -
Pyridoxal 5-phosphate synthase | L-Glutamine + Glyceraldehyde3-phosphate + D-Ribulose5-phosphate → 3 H2O + Phosphate + Pyridoxal phosphate + L-Glutamate + H+ | cytosol | - | - | -

Genes: 1046596_._4_._peg_._121, 1046596_._4_._peg_._1463, 1046596_._4_._peg_._1386, 1046596_._4_._peg_._1313, 1046596_._4_._peg_._1315, 1046596_._4_._peg_._1567